One subsystem of Lactobacillus salivarius strain KLW007 (Tjmoutinho/Lactobacillus), a genome-scale metabolic model of Ligilactobacillus salivarius: 16 reactions and 20 genes.
The model file names no subsystems; reactions are grouped by the subsystem or pathway that their identifiers have in BiGG, VMH, KEGG or MetaCyc, so a group may be only a fragment of its pathway.

- L-Serine → NH3 + Pyruvate in the cytosol. L-serine ammonia-lyase (EC 4.2.1.13, 4.3.1.17, 4.3.1.19), encoded by 1624__SBML_DOTaSBML_DOT__peg_._605 and 1624__SBML_DOTaSBML_DOT__peg_._606.
- ATP + L-Aspartate ⇌ ADP + 4-Phospho-L-aspartate in the cytosol. ATP:L-aspartate 4-phosphotransferase (EC 2.7.2.4), encoded by 1624__SBML_DOTaSBML_DOT__peg_._90.
- NADPH + H+ + 4-Phospho-L-aspartate → NADP + Phosphate + L-Aspartate4-semialdehyde in the cytosol. L-Aspartate-4-semialdehyde:NADP+ oxidoreductase (phosphorylating) (EC 1.2.1.11), encoded by 1624__SBML_DOTaSBML_DOT__peg_._537 or 1624__SBML_DOTaSBML_DOT__peg_._537.
- NAD + L-Homoserine ⇌ NADH + H+ + L-Aspartate4-semialdehyde in the cytosol. L-Homoserine:NAD+ oxidoreductase (EC 1.1.1.3), encoded by 1624__SBML_DOTaSBML_DOT__peg_._703 or 1624__SBML_DOTaSBML_DOT__peg_._703.
- NADP + L-Homoserine ⇌ NADPH + H+ + L-Aspartate4-semialdehyde in the cytosol. L-Homoserine:NADP+ oxidoreductase (EC 1.1.1.3), encoded by 1624__SBML_DOTaSBML_DOT__peg_._703 or 1624__SBML_DOTaSBML_DOT__peg_._703.
- ATP + Glycerate ⇌ ADP + H+ + 3-Phosphoglycerate in the cytosol. ATP:(R)-glycerate 3-phosphotransferase (EC 2.7.1.31), encoded by (1624__SBML_DOTaSBML_DOT__peg_._1859 or 1624__SBML_DOTaSBML_DOT__peg_._1867) or 1624__SBML_DOTaSBML_DOT__peg_._1810.
- NAD + 3-Phosphoglycerate ⇌ NADH + H+ + 3-Phosphonooxypyruvate in the cytosol. 3-Phospho-D-glycerate:NAD+ 2-oxidoreductase (EC 1.1.1.95), encoded by 1624__SBML_DOTaSBML_DOT__peg_._643 or 1624__SBML_DOTaSBML_DOT__peg_._690.
- 2-Oxoglutarate + phosphoserine ⇌ L-Glutamate + 3-Phosphonooxypyruvate in the cytosol. 3-Phosphoserine:2-oxoglutarate aminotransferase (EC 2.6.1.52), encoded by 1624__SBML_DOTaSBML_DOT__peg_._642.
- ATP + L-Homoserine ⇌ ADP + H+ + O-Phospho-L-homoserine in the cytosol. ATP:L-homoserine O-phosphotransferase (EC 2.7.1.39), encoded by 1624__SBML_DOTaSBML_DOT__peg_._704.
- H2O + O-Phospho-L-homoserine → Phosphate + L-Threonine in the cytosol. O-phospho-L-homoserine phosphate-lyase (adding water;L-threonine-forming) (EC 4.2.3.1, 4.2.99.2), encoded by 1624__SBML_DOTaSBML_DOT__peg_._701.
- Glycine + L-Arginine ⇌ Ornithine + Glycocyamine in the cytosol. L-Arginine:glycine amidinotransferase (EC 2.1.4.1), encoded by 1624__SBML_DOTaSBML_DOT__peg_._1051 or 1624__SBML_DOTaSBML_DOT__peg_._590.
- NADP + Choline ⇌ NADPH + H+ + Betaine aldehyde in the cytosol. rxn12191 (EC 1.1.1.-, 1.1.1.1), encoded by 1624__SBML_DOTaSBML_DOT__peg_._1042 or 1624__SBML_DOTaSBML_DOT__peg_._1849.
- NAD + Choline ⇌ NADH + H+ + Betaine aldehyde in the cytosol. choline dehydrogenase (EC 1.1.1.1), encoded by 1624__SBML_DOTaSBML_DOT__peg_._1042 or 1624__SBML_DOTaSBML_DOT__peg_._1849.
- L-Serine + H+ + H2S ⇌ H2O + L-Cysteine in the cytosol. L-serine hydro-lyase (adding hydrogen sulfide, L-cysteine-forming) (EC 4.2.1.22), encoded by 1624__SBML_DOTaSBML_DOT__peg_._1932.
- Tetrahydrofolate + S-Aminomethyldihydrolipoylprotein → NH3 + 5-10-Methylenetetrahydrofolate + Dihydrolipolprotein in the cytosol. S-aminomethyldihydrolipoylprotein:(6S)-tetrahydrofolate aminomethyltransferase (ammonia-forming) (EC 2.1.2.10), encoded by 1624__SBML_DOTaSBML_DOT__peg_._459.
- H2O + Cystathionine → NH3 + L-Cysteine + 2-Oxobutyrate in the cytosol. L-cystathionine cysteine-lyase (deaminating; 2-oxobutanoate-forming) (EC 4.4.1.1), encoded by 1624__SBML_DOTaSBML_DOT__peg_._1931.

Genes: 1624__SBML_DOTaSBML_DOT__peg_._605, 1624__SBML_DOTaSBML_DOT__peg_._606, 1624__SBML_DOTaSBML_DOT__peg_._90, 1624__SBML_DOTaSBML_DOT__peg_._1859, 1624__SBML_DOTaSBML_DOT__peg_._1867, 1624__SBML_DOTaSBML_DOT__peg_._1810, 1624__SBML_DOTaSBML_DOT__peg_._703, 1624__SBML_DOTaSBML_DOT__peg_._537, 1624__SBML_DOTaSBML_DOT__peg_._704, 1624__SBML_DOTaSBML_DOT__peg_._1051, 1624__SBML_DOTaSBML_DOT__peg_._590, 1624__SBML_DOTaSBML_DOT__peg_._1042, 1624__SBML_DOTaSBML_DOT__peg_._1849, 1624__SBML_DOTaSBML_DOT__peg_._701, 1624__SBML_DOTaSBML_DOT__peg_._1932, 1624__SBML_DOTaSBML_DOT__peg_._643, 1624__SBML_DOTaSBML_DOT__peg_._690, 1624__SBML_DOTaSBML_DOT__peg_._459, 1624__SBML_DOTaSBML_DOT__peg_._1931, 1624__SBML_DOTaSBML_DOT__peg_._642

Subsystem: Glycine, serine and threonine metabolism